Stickland reaction in Clostridium difficile NAP07
Subsystem of AGORA 1.03 Clostridium difficile NAP07, a genome-scale metabolic model of Clostridium difficile NAP07. It holds 5 reactions.

1. Betaine reductase (GLYB_R)
   glycine betaine + 2 H+ + NADH + phosphate -> Acetyl phosphate + H2O + NAD+ + trimethylamine  (cytosol)

2. Glycine reductase (GLYR)
   Glycine + 2 H+ + NADH + phosphate -> Acetyl phosphate + H2O + NAD+ + Ammonium  (cytosol)

3. L-isoleucine Stickland reaction, second step (ILE_ST)
   3-methyl-2-oxopentanoate + H2O + NAD+ -> 2-methylbutyrate + CO2 + H+ + NADH  (cytosol)

4. L-leucine Stickland reaction, second step (LEU_ST)
   4-methyl-2-oxopentanoate + H2O + NAD+ -> CO2 + H+ + Isovalerate, 3-Methylbutanoate + NADH  (cytosol)

5. L-valine Stickland reaction, second step (VAL_ST)
   3-methyl-2-oxobutanoate + H2O + NAD+ -> CO2 + H+ + Isobutyrate, 2-Methylpropanoate + NADH  (cytosol)